Bacteroides stercoris ATCC 43183 (cgj-tang/MAMBO_MCMC_run): Transport
Organism: Bacteroides stercoris ATCC 43183
38 reactions and 27 genes.
The model file names no subsystems; reactions are grouped by the subsystem or pathway that their identifiers have in BiGG, VMH, KEGG or MetaCyc, so a group may be only a fragment of its pathway.

1. Adenosylcobalamin transport via ABC system (ADOCBLabc)
   Adenosylcobalamin [extracellular] + ATP [cytosol] + H2O [cytosol] -> Adenosylcobalamin [cytosol] + ADP [cytosol] + H+ [cytosol] + phosphate [cytosol]
   Genes: (0000000.0.peg.172 [g45] and 0000000.0.peg.173 [g46]) or (0000000.0.peg.799 [g47] and 0000000.0.peg.800 [g48])

2. L-asparagine reversible transport via proton symport (ASNt2r)
   L-asparagine [extracellular] + H+ [extracellular] <-> L-asparagine [cytosol] + H+ [cytosol]

3. Cob(II)alamin transport via ABC system (CBL2abc)
   ATP [cytosol] + Cob(II)alamin [extracellular] + H2O [cytosol] -> ADP [cytosol] + Cob(II)alamin [cytosol] + H+ [cytosol] + phosphate [cytosol]
   Genes: (0000000.0.peg.172 [g45] and 0000000.0.peg.173 [g46]) or (0000000.0.peg.799 [g47] and 0000000.0.peg.800 [g48])

4. cadmium transport out via ABC system (CD2abc1), EC 3.6.3.3, 3.6.3.46
   ATP [cytosol] + Cadmium [cytosol] + H2O [cytosol] -> ADP [cytosol] + Cadmium [extracellular] + H+ [cytosol] + phosphate [cytosol]
   Genes: 0000000.0.peg.1381 [g140] or 0000000.0.peg.3014 [g141] or 0000000.0.peg.978 [g142]

5. chromate transport out via proton antiport (CRO4t3)
   chromate [cytosol] + H+ [extracellular] <-> chromate [extracellular] + H+ [cytosol]
   Genes: 0000000.0.peg.3037 [g157] and 0000000.0.peg.3038 [g158]

6. iron (II) transport via ABC system (FE2abc)
   ATP [cytosol] + Fe2+ [extracellular] + H2O [cytosol] -> ADP [cytosol] + Fe2+ [cytosol] + H+ [cytosol] + phosphate [cytosol]
   Genes: 0000000.0.peg.524 [g238]

7. iron (III) transport via ABC system (FE3abc), EC 3.6.3.30
   ATP [cytosol] + Fe3+ [extracellular] + H2O [cytosol] -> ADP [cytosol] + Fe3+ [cytosol] + H+ [cytosol] + phosphate [cytosol]

8. iron (III) dicitrate transport via ABC system (FEDCabc)
   ATP [cytosol] + 2 Citrate [extracellular] + Fe3+ [extracellular] + H2O [cytosol] -> ADP [cytosol] + 2 Citrate [cytosol] + Fe3+ [cytosol] + H+ [cytosol] + phosphate [cytosol]
   Genes: 0000000.0.peg.68 [g239]

9. Galactitol transport via PEP:Pyr PTS (GALTpts)
   galactitol [extracellular] + Phosphoenolpyruvate [cytosol] -> Galactitol 1-phosphate [cytosol] + pyruvate [cytosol]
   Genes: 0000000.0.peg.2911 [g265]

10. galacturonate transport in via proton symport (GALURt2r)
   D-Galacturonate [cytosol] + H+ [cytosol] <-> D-Galacturonate [extracellular] + H+ [extracellular]
   Genes: 0000000.0.peg.2913 [g266]

11. glucuronate transport in via proton symport (GLCURt2r)
   D-glucuronate [extracellular] + H+ [extracellular] <-> D-glucuronate [cytosol] + H+ [cytosol]
   Genes: 0000000.0.peg.2913 [g266]

12. D-glucose transport via ABC system (GLCabc), EC 3.6.3.17
   ATP [cytosol] + D-glucose [extracellular] + H2O [cytosol] -> ADP [cytosol] + D-glucose [cytosol] + H+ [cytosol] + phosphate [cytosol]

13. hydrogen transport (H2td)
   Hydrogen [cytosol] <-> Hydrogen [extracellular]

14. Heme transport via ABC system (HEMEti), EC 3.6.3.41
   ATP [cytosol] + H2O [cytosol] + Protoheme [extracellular] -> ADP [cytosol] + H+ [cytosol] + Protoheme [cytosol] + phosphate [cytosol]

15. inosine transport in via proton symport, reversible (INSt2)
   H+ [extracellular] + Inosine [extracellular] <-> H+ [cytosol] + Inosine [cytosol]
   Genes: 0000000.0.peg.3104 [g43]

16. lactose transport via ABC system (import) (LCTSabc)
   ATP [cytosol] + H2O [cytosol] + Lactose [extracellular] -> ADP [cytosol] + H+ [cytosol] + Lactose [cytosol] + phosphate [cytosol]

17. L-leucine reversible transport via proton symport (LEUt2r)
   H+ [extracellular] + L-leucine [extracellular] <-> H+ [cytosol] + L-leucine [cytosol]

18. L-lysine transport out via proton antiport reversible (LYSt3r)
   H+ [extracellular] + L-lysinium(1+) [cytosol] <-> H+ [cytosol] + L-lysinium(1+) [extracellular]
   Genes: 0000000.0.peg.3034 [g374]

19. Maltotriose transport via ABC system (MALTTRabc), EC 3.6.3
   ATP [cytosol] + H2O [cytosol] + maltotriose [extracellular] -> ADP [cytosol] + H+ [cytosol] + maltotriose [cytosol] + phosphate [cytosol]

20. maltose transport via ABC system (MALTabc), EC 3.6.3.19
   ATP [cytosol] + H2O [cytosol] + Maltose [extracellular] -> ADP [cytosol] + H+ [cytosol] + Maltose [cytosol] + phosphate [cytosol]

21. mannotriose transport via ABC transporter (MANTRabc)
   ATP [cytosol] + H2O [cytosol] + mannotriose (beta-1,4) [extracellular] -> ADP [cytosol] + H+ [cytosol] + mannotriose (beta-1,4) [cytosol] + phosphate [cytosol]

22. mannose transport via ABC transporter (MANabc)
   ATP [cytosol] + H2O [cytosol] + D-Mannose [extracellular] -> ADP [cytosol] + H+ [cytosol] + D-Mannose [cytosol] + phosphate [cytosol]

23. manganese transport in via proton symport (MNt2)
   H+ [extracellular] + Mn2+ [extracellular] -> H+ [cytosol] + Mn2+ [cytosol]
   Genes: 0000000.0.peg.1015 [g410]

24. phenylacetate transport in via proton symporter (PACt2r)
   H+ [extracellular] + phenylacetate [extracellular] <-> H+ [cytosol] + phenylacetate [cytosol]

25. L-phenylalanine reversible transport via proton symport (PHEt2r)
   H+ [extracellular] + L-phenylalanine [extracellular] <-> H+ [cytosol] + L-phenylalanine [cytosol]

26. Putrescine-ABC transport (PTRCabc), EC 3.6.3.31
   ATP [cytosol] + H2O [cytosol] + Putrescine [extracellular] -> ADP [cytosol] + H+ [cytosol] + phosphate [cytosol] + Putrescine [cytosol]
   Genes: 0000000.0.peg.93 [g517] and 0000000.0.peg.94 [g518] and 0000000.0.peg.95 [g519] and 0000000.0.peg.96 [g520]

27. L-serine reversible transport via proton symport (SERt2r)
   H+ [extracellular] + L-serine [extracellular] <-> H+ [cytosol] + L-serine [cytosol]

28. sulfate transport in via proton symport (SO4t2)
   H+ [extracellular] + sulfate [extracellular] <-> H+ [cytosol] + sulfate [cytosol]
   Genes: 0000000.0.peg.1632 [g549] or 0000000.0.peg.2064 [g550]

29. spermidine transport via ABC system (SPMDabc), EC 3.6.3.31
   ATP [cytosol] + H2O [cytosol] + Spermidine [extracellular] -> ADP [cytosol] + H+ [cytosol] + phosphate [cytosol] + Spermidine [cytosol]
   Genes: 0000000.0.peg.93 [g517] and 0000000.0.peg.94 [g518] and 0000000.0.peg.95 [g519] and 0000000.0.peg.96 [g520]

30. L-threonine reversible transport via proton symport (THRt2r)
   H+ [extracellular] + L-threonine [extracellular] <-> H+ [cytosol] + L-threonine [cytosol]

31. L-tryptophan reversible transport via proton symport (TRPt2r)
   H+ [extracellular] + L-tryptophan [extracellular] <-> H+ [cytosol] + L-tryptophan [cytosol]

32. L-valine reversible transport via proton symport (VALt2r)
   H+ [extracellular] + L-valine [extracellular] <-> H+ [cytosol] + L-valine [cytosol]

33. xanthine transport in via proton symport (XANt2)
   H+ [extracellular] + Xanthine [extracellular] -> H+ [cytosol] + Xanthine [cytosol]
   Genes: 0000000.0.peg.1022 [g618]

34. zinc transport via ABC system (ZNabc), EC 3.6.3.5
   ATP [cytosol] + H2O [cytosol] + Zinc [extracellular] -> ADP [cytosol] + H+ [cytosol] + phosphate [cytosol] + Zinc [cytosol]
   Genes: 0000000.0.peg.2017 [g629] and 0000000.0.peg.2018 [g630] and 0000000.0.peg.2995 [g631]

35. Copper transport via ABC system (Cuabc), EC 3.6.3.4
   ATP [cytosol] + Cu2+ [extracellular] + H2O [cytosol] -> ADP [cytosol] + Cu2+ [cytosol] + H+ [cytosol] + phosphate [cytosol]
   Genes: 0000000.0.peg.1381 [g140] or 0000000.0.peg.3014 [g141] or 0000000.0.peg.978 [g142]

36. Copper export via ATPase (Cut1), EC 3.6.3, 3.6.3.4
   ATP [cytosol] + Cu2+ [cytosol] + H2O [cytosol] -> ADP [cytosol] + Cu2+ [extracellular] + H+ [cytosol] + phosphate [cytosol]
   Genes: 0000000.0.peg.1381 [g140] or 0000000.0.peg.3014 [g141] or 0000000.0.peg.978 [g142]

37. magnesium transport via ABC system (MG2abc), EC 3.6.3.2
   ATP [cytosol] + H2O [cytosol] + magnesium [extracellular] -> ADP [cytosol] + H+ [cytosol] + magnesium [cytosol] + phosphate [cytosol]

38. magnesium transport in/out via permease (no H+) (MGt5)
   magnesium [cytosol] <-> magnesium [extracellular]
   Genes: 0000000.0.peg.2956 [g398]